ROS detoxification in Homo sapiens
Subsystem of Generic genome-scale metabolic model of Homo sapiens (QuantitativeBiology/ai-hackathon-humangem), a genome-scale metabolic model of Homo sapiens. It holds 10 reactions and 4 genes.

reaction | equation | compartment | EC | gene rule | PMID
MAR03960: superoxide:superoxide oxidoreductase | 2 H+ + 2 O2- → H2O2 + O2 | cytosol | 1.15.1.1 | SOD3 or SOD2 or SOD1 | 17603022, 6240978, 7876265
MAR03980: hydrogen-peroxide:hydrogen-peroxide oxidoreductase | 2 H2O2 → 2 H2O + O2 | cytosol | 1.11.1.6 | CAT | 12054464, 1657986
MAR03982: hydrogen-peroxide:hydrogen-peroxide oxidoreductase | 2 H2O2 → 2 H2O + O2 | mitochondria | 1.11.1.6 | CAT | 12054464, 1657986
MAR04767: bilirubin-glucuronoside:bilirubin-glucuronoside D-glucuronosyltransferase | bilirubin + bilirubin-bisglucuronoside → 2 bilirubin-monoglucuronoside | endoplasmic reticulum | - | - | -
MAR06608: hydroxide to hydroxyl radical conversion | hydroxide ⇌ hydroxyl radical | cytosol | - | - | -
MAR08409: superoxide:superoxide oxidoreductase | 2 H+ + 2 O2- → H2O2 + O2 | extracellular | 1.15.1.1 | SOD3 | -
MAR08410: superoxide:superoxide oxidoreductase | 2 H+ + 2 O2- → H2O2 + O2 | mitochondria | 1.15.1.1 | SOD2 | -
MAR08413: superoxide:superoxide oxidoreductase | 2 H+ + 2 O2- → H2O2 + O2 | nucleus | 1.15.1.1 | SOD1 | -
MAR08415: superoxide:superoxide oxidoreductase | 2 H+ + 2 O2- → H2O2 + O2 | peroxisome | 1.15.1.1 | SOD1 | -
MAR12125: Catalase | 2 H2O2 → 2 H2O + O2 | endoplasmic reticulum | - | - | -